One subsystem of AGORA 1.03 Prevotella denticola F0289, a genome-scale metabolic model of Prevotella denticola F0289: 9 reactions and 8 genes.

1. Erythrose 4-phosphate dehydrogenase, EC 1.2.1.72
   D-Erythrose 4-phosphate + H2O + NAD+ ⇌ 4-Phospho-D-erythronate + 2 H+ + NADH  (cytosol)
   Genes: 767031.3.peg.1483

2. Erythronate 4-phosphate (4per) dehydrogenase, EC 1.1.1.290
   4-Phospho-D-erythronate + NAD+ ⇌ H+ + NADH + 2-Oxo-3-hydroxy-4-phosphobutanoate  (cytosol)
   Genes: 767031.3.peg.1981 or 767031.3.peg.2495

3. O-Phospho-4-hydroxy-L-threonine:2-oxoglutarate aminotransferase, EC 2.6.1.52
   L-glutamate(1-) + 2-Oxo-3-hydroxy-4-phosphobutanoate ⇌ 2-Oxoglutarate + O-Phospho-4-hydroxy-L-threonine  (cytosol)
   Genes: 767031.3.peg.1520

4. NAD-dependent threonine 4-phosphate dehydrogenase
   NAD+ + O-Phospho-4-hydroxy-L-threonine ⇌ 2-Amino-3-oxo-4-phosphonooxybutyrate + H+ + NADH  (cytosol)
   Genes: ((g.3366.peg.837)) or ((g.3366.peg.837))

5. 4-hydroxythreonine-4-phosphate dehydrogenase
   2-Amino-3-oxo-4-phosphonooxybutyrate + H+ → 3-Amino-2-oxopropyl phosphate + CO2  (cytosol)
   Genes: g.3366.peg.837

6. Pyridoxine biosynthesis glutamine amidotransferase
   Glyceraldehyde 3-phosphate + L-glutamine + D-ribulose 5-phosphate(2-) → L-glutamate(1-) + 3 H2O + H+ + phosphate + Pyridoxal 5-phosphate  (cytosol)
   Genes: 767031.3.peg.314

7. Pyridoxamine Kinase, EC 2.7.1.35
   ATP + Pyridoxamine → ADP + H+ + Pyridoxamine 5-phosphate  (cytosol)
   Genes: g.3366.peg.1062

8. Pyridoxal Kinase, EC 2.7.1.35
   ATP + Pyridoxal → ADP + H+ + Pyridoxal 5-phosphate  (cytosol)
   Genes: 767031.3.peg.442

9. Pyridoxine Kinase, EC 2.7.1.35
   ATP + Pyridoxine → ADP + H+ + Pyridoxine 5-phosphate  (cytosol)
   Genes: g.3366.peg.1062

Subsystem: Vitamin B6 metabolism